Model Exported from COBRA Toolbox (hongzhonglu/yeast_GEM_multi_omics_analysis): Biosynthesis of unsaturated fatty acids
Organism: Saccharomyces cerevisiae S288C
18 reactions and 7 genes.

reaction | equation | compartment | EC | gene rule | PMID
r_0849: peroxisomal acyl-CoA thioesterase | H2O + stearoyl-CoA => CoA + H+ + stearate | cytoplasm | - | TES1 [YJR019C] | -
r_2158: elongase II or III (3-oxodocosanoyl-CoA) | malonyl-CoA + H+ + icosanoyl-CoA => CO2 + CoA + 3-oxodocosanoyl-CoA | cytoplasm | - | ELO2 [YCR034W] or ELO3 [YLR372W] | -
r_2165: B-ketoacyl-CoA reductase (3-hydroxydocosanoyl-CoA) | H+ + 3-oxodocosanoyl-CoA + NADPH => NADP(+) + 3-hydroxydocosanoyl-CoA | cytoplasm | - | IFA38 [YBR159W] | -
r_2172: B-hydroxyacyl-CoA dehydratase (trans-docos-2-enoyl-CoA) | 3-hydroxydocosanoyl-CoA <=> H2O + trans-docos-2-enoyl-CoA | cytoplasm | - | PHS1 [YJL097W] | -
r_2179: trans-2-enoyl-CoA reductase (n-C22:0CoA) | H+ + NADPH + trans-docos-2-enoyl-CoA => docosanoyl-CoA + NADP(+) | cytoplasm | - | TSC13 [YDL015C] | -
r_2159: elongase II or III (3-oxotetracosanoyl-CoA) | malonyl-CoA + H+ + docosanoyl-CoA => CO2 + CoA + 3-oxotetracosanoyl-CoA | cytoplasm | - | ELO2 [YCR034W] or ELO3 [YLR372W] | -
r_2166: B-ketoacyl-CoA reductase (3-hydroxytetracosanoyl-CoA) | H+ + 3-oxotetracosanoyl-CoA + NADPH => NADP(+) + 3-hydroxytetracosanoyl-CoA | cytoplasm | - | IFA38 [YBR159W] | -
r_2173: B-hydroxyacyl-CoA dehydratase (trans-tetracos-2-enoyl-CoA) | 3-hydroxytetracosanoyl-CoA => H2O + trans-tetracos-2-enoyl-CoA | cytoplasm | - | PHS1 [YJL097W] | -
r_2180: trans-2-enoyl-CoA reductase (n-C24:0CoA) | H+ + NADPH + trans-tetracos-2-enoyl-CoA => tetracosanoyl-CoA + NADP(+) | cytoplasm | - | TSC13 [YDL015C] | -
r_2168: B-hydroxyacyl-CoA dehydratase (trans-tetradec-2-enoyl-CoA) | (S)-3-hydroxytetradecanoyl-CoA <=> H2O + trans-tetradec-2-enoyl-CoA | cytoplasm | - | PHS1 [YJL097W] | -
r_2169: B-hydroxyacyl-CoA dehydratase (trans-hexadec-2-enoyl-CoA) | (S)-3-hydroxypalmitoyl-CoA <=> H2O + trans-hexadec-2-enoyl-CoA | cytoplasm | - | PHS1 [YJL097W] | -
r_2170: B-hydroxyacyl-CoA dehydratase (trans-octadec-2-enoyl-CoA) | 3-hydroxyoctadecanoyl-CoA <=> H2O + trans-octadec-2-enoyl-CoA | cytoplasm | - | PHS1 [YJL097W] | -
r_2171: B-hydroxyacyl-CoA dehydratase (trans-icos-2-enoyl-CoA) | 3-hydroxyicosanoyl-CoA <=> H2O + trans-icos-2-enoyl-CoA | cytoplasm | - | PHS1 [YJL097W] | -
r_2174: B-hydroxyacyl-CoA dehydratase (trans-hexacos-2-enoyl-CoA) | (S)-3-hydroxyhexacosanoyl-CoA <=> H2O + trans-hexacos-2-enoyl-CoA | cytoplasm | - | PHS1 [YJL097W] | -
r_2182: palmitoyl-CoA desaturase (n-C16:0CoA -> n-C16:1CoA), ER membrane | H+ + palmitoyl-CoA + oxygen + NADH => 2 H2O + palmitoleoyl-CoA(4-) + NAD | cytoplasm | - | OLE1 [YGL055W] | -
r_2183: stearoyl-CoA desaturase (n-C18:0CoA -> n-C18:1CoA), ER membrane | H+ + stearoyl-CoA + oxygen + NADH => 2 H2O + NAD + oleoyl-CoA | cytoplasm | - | OLE1 [YGL055W] | -
r_2234: peroxisomal acyl-CoA thioesterase (16:1) | H2O + palmitoleoyl-CoA(4-) => CoA + H+ + palmitoleate | cytoplasm | - | TES1 [YJR019C] | -
r_4583: palmitoyl-CoA hydrolase | H2O + trans-2,cis-9-octadecadienoyl-CoA => CoA + H+ + (9Z,12Z)-octadecadienoate | cytoplasm | - | - | -